Inositol phosphate metabolism in Methanoplanus petrolearius (strain DSM 11571 / OCM 486 / SEBR 4847)
Subsystem of Path2Models BMID000000141694, a genome-scale metabolic model of Methanoplanus petrolearius (strain DSM 11571 / OCM 486 / SEBR 4847). It holds 5 reactions and 5 genes.
The model assigns no subsystems; reactions are grouped by the KEGG pathway of their KEGG reaction, so a group may be only a fragment of its pathway. Arrows are two-way because the pipeline did not curate directions.

1. D-glyceraldehyde-3-phosphate aldose-ketose-isomerase, EC 5.3.1.1
   glycerone phosphate <-> D-glyceraldehyde 3-phosphate  (intracellular)
   Genes: tpiA [Mpet_2088] or MetaCyc_GHOF_2132_MONOMER

2. 1D-myo-Inositol 4-phosphate phosphohydrolase, EC 3.1.3.25
   H2O + 1D-myo-inositol 4-phosphate(2-) <-> myo-inositol + phosphate  (intracellular)
   Genes: MPET_RS06320 [Mpet_1245] or MetaCyc_GHOF_1721_MONOMER

3. 1D-myo-Inositol 3-phosphate phosphohydrolase, EC 3.1.3.25
   H2O + 1D-myo-inositol 3-phosphate(2-) <-> myo-inositol + phosphate  (intracellular)
   Genes: MPET_RS06320 [Mpet_1245] or MetaCyc_GHOF_1721_MONOMER

4. 1D-myo-Inositol 1-phosphate phosphohydrolase, EC 3.1.3.25
   H2O + 1D-myo-inositol 1-phosphate(2-) <-> myo-inositol + phosphate  (intracellular)
   Genes: MPET_RS06320 [Mpet_1245] or MetaCyc_GHOF_1273_MONOMER

5. 1D-myo-inositol-3-phosphate lyase (isomerizing), EC 5.5.1.4
   beta-D-glucose 6-phosphate(2-) <-> 1D-myo-inositol 3-phosphate(2-)  (intracellular)

Genes: tpiA, MetaCyc_GHOF_2132_MONOMER, MPET_RS06320, MetaCyc_GHOF_1721_MONOMER, MetaCyc_GHOF_1273_MONOMER